One subsystem of Path2Models BMID000000141617, a genome-scale metabolic model of Lactobacillus rhamnosus (strain Lc 705): 26 reactions and 81 genes.
The model assigns no subsystems; reactions are grouped by the KEGG pathway of their KEGG reaction, so a group may be only a fragment of its pathway. Arrows are two-way because the pipeline did not curate directions.

1. D-fructose-1,6-bisphosphate D-glyceraldehyde-3-phosphate-lyase (glycerone-phosphate-forming), EC 4.1.2.13
   D-fructofuranose 1,6-bisphosphate(4-) <=> D-glyceraldehyde 3-phosphate + glycerone phosphate  (intracellular)
   Genes: LC705_00182 or LC705_00390 or LC705_00403 or LC705_00412 or LC705_00449 or LC705_00517 or MetaCyc_GHIC_1688_MONOMER or MetaCyc_GHIC_1689_MONOMER or MetaCyc_GHIC_1690_MONOMER or MetaCyc_GHIC_1761_MONOMER or MetaCyc_GHIC_1938_MONOMER
   KEGG R01068, R01070

2. D-glyceraldehyde-3-phosphate aldose-ketose-isomerase, EC 5.3.1.1
   glycerone phosphate <=> D-glyceraldehyde 3-phosphate  (intracellular)
   Genes: LC705_00988 or MetaCyc_GHIC_2707_MONOMER
   KEGG R01015

3. D-Fructose 1-phosphate D-glyceraldehyde-3-phosphate-lyase, EC 4.1.2.13
   D-glyceraldehyde + glycerone phosphate <=> D-fructofuranose 1-phosphate(2-)  (intracellular)
   Genes: LC705_00182 or LC705_00390 or LC705_00403 or LC705_00412 or LC705_00449 or LC705_00517 or MetaCyc_GHIC_1688_MONOMER or MetaCyc_GHIC_1689_MONOMER or MetaCyc_GHIC_1690_MONOMER or MetaCyc_GHIC_1761_MONOMER or MetaCyc_GHIC_1938_MONOMER
   KEGG R02568

4. Protein-N(pai)-phosphohistidine:sugar N(pai)-phosphotransferase, EC 2.7.1.69
   2 H(+) + Protein histidine + D-fructofuranose 1-phosphate(2-) <=> beta-D-fructofuranose + Protein N(pi)-phospho-L-histidine  (intracellular)
   Genes: LC705_00078 or LC705_00404 or LC705_00450 or LC705_00451 or LC705_00452 or LC705_01372 or pLC705_00025 or pLC705_00026 or pLC705_00027
   KEGG R03232

5. Protein-N(pai)-phosphohistidine:sugar N(pai)-phosphotransferase, EC 2.7.1.69
   2 H(+) + Protein histidine + D-sorbitol-6-phosphate <=> D-mannitol + Protein N(pi)-phospho-L-histidine  (intracellular)
   Genes: LC705_02874 or LC705_02876
   KEGG R02704

6. Protein-N(pai)-phosphohistidine:sugar N(pai)-phosphotransferase, EC 2.7.1.69
   2 H(+) + D-mannopyranose 6-phosphate(2-) + Protein histidine <=> D-mannopyranose + Protein N(pi)-phospho-L-histidine  (intracellular)
   Genes: LC705_00077 or LC705_00323 or LC705_00329 or LC705_00330 or LC705_00331 or LC705_00332 or LC705_00484 or LC705_00485 or LC705_00486 or LC705_00488 or LC705_02698 or LC705_02699 or LC705_02700 or LC705_02765 or LC705_02766 or LC705_02767 or LC705_02823 or LC705_02824 or LC705_02826
   KEGG R02630

7. Protein-N(pai)-phosphohistidine:sugar N(pai)-phosphotransferase, EC 2.7.1.69
   2 H(+) + D-glucitol 6-phosphate + Protein histidine <=> D-glucitol + Protein N(pi)-phospho-L-histidine  (intracellular)
   Genes: LC705_00922 or LC705_02720 or LC705_02721 or LC705_02722
   KEGG R05820

8. Protein-N(pai)-phosphohistidine:sugar N(pai)-phosphotransferase, EC 2.7.1.69
   2 H(+) + Protein histidine + L-sorbose 1-phosphate <=> L-sorbopyranose + Protein N(pi)-phospho-L-histidine  (intracellular)
   Genes: LC705_00408 or LC705_00409 or LC705_00410 or LC705_00411
   KEGG R04076

9. ATP:D-mannose 6-phosphotransferase, EC 2.7.1.1, 2.7.1.7
   H(+) + D-mannopyranose 6-phosphate(2-) + ADP <=> D-mannopyranose + ATP  (intracellular)
   Genes: LC705_00077 or LC705_00323 or LC705_00329 or LC705_00330 or LC705_00331 or LC705_00332 or LC705_00484 or LC705_00485 or LC705_00486 or LC705_00488 or LC705_02698 or LC705_02699 or LC705_02700 or LC705_02765 or LC705_02766 or LC705_02767 or LC705_02823 or LC705_02824 or LC705_02826
   KEGG R01326

10. ATP:D-fructose 1-phosphotransferase, EC 2.7.1.3
   H(+) + ADP + D-fructofuranose 1-phosphate(2-) <=> beta-D-fructofuranose + ATP  (intracellular)
   Genes: LC705_00078 or LC705_00404 or LC705_00450 or LC705_00451 or LC705_00452 or LC705_01372 or pLC705_00025 or pLC705_00026 or pLC705_00027
   KEGG R00866

11. ATP:D-fructose 6-phosphotransferase, EC 2.7.1.1, 2.7.1.4
   H(+) + ADP + beta-D-fructofuranose 6-phosphate(2-) <=> beta-D-fructofuranose + ATP  (intracellular)
   Genes: MetaCyc_GHIC_1930_MONOMER
   KEGG R00760, R00867

12. ATP:D-fructose-1-phosphate 6-phosphotransferase, EC 2.7.1.56
   H(+) + D-fructofuranose 1,6-bisphosphate(4-) + ADP <=> ATP + D-fructofuranose 1-phosphate(2-)  (intracellular)
   Genes: LC705_01373 or LC705_02653 or MetaCyc_GHIC_1717_MONOMER or MetaCyc_GHIC_1718_MONOMER
   KEGG R02071

13. L-Rhamnulose-1-phosphate lactaldehyde-lyase, EC 4.1.2.19
   (S)-lactaldehyde + glycerone phosphate <=> L-rhamnulose 1-phosphate(2-)  (intracellular)
   Genes: LC705_01976 or LC705_02670 or MetaCyc_GHIC_2472_MONOMER or MetaCyc_GHIC_2473_MONOMER
   KEGG R02263

14. ATP:L-rhamnulose 1-phosphotransferase, EC 2.7.1.5
   H(+) + L-rhamnulose 1-phosphate(2-) + ADP <=> L-rhamnulose + ATP  (intracellular)
   Genes: LC705_02673 or MetaCyc_GHIC_2471_MONOMER
   KEGG R03014

15. L-Rhamnose ketol-isomerase, EC 5.3.1.14
   L-rhamnulose <=> L-rhamnopyranose  (intracellular)
   Genes: LC705_02671 or MetaCyc_GHIC_2470_MONOMER
   KEGG R02437

16. R02438
   L-rhamnofuranose <=> L-rhamnopyranose  (intracellular)
   KEGG R02438

17. L-Fuculose-1-phosphate lactaldehyde-lyase, EC 4.1.2.17
   (S)-lactaldehyde + glycerone phosphate <=> L-fuculose 1-phosphate(2-)  (intracellular)
   Genes: LC705_00425 or LC705_02663
   KEGG R02262

18. ATP:D-fructose-6-phosphate 1-phosphotransferase, EC 2.7.1.11
   H(+) + D-fructofuranose 1,6-bisphosphate(4-) + ADP <=> ATP + beta-D-fructofuranose 6-phosphate(2-)  (intracellular)
   Genes: LC705_01389 or LC705_02031 or MetaCyc_GHIC_2287_MONOMER
   KEGG R00756, R04779

19. D-Fructose-1,6-bisphosphate 1-phosphohydrolase, EC 3.1.3.11
   H2O + D-fructofuranose 1,6-bisphosphate(4-) <=> beta-D-fructofuranose 6-phosphate(2-) + phosphate  (intracellular)
   Genes: LC705_02031 or LC705_01389 or MetaCyc_GHIC_1693_MONOMER or MetaCyc_GHIC_2670_MONOMER
   KEGG R00762, R04780

20. D-Mannitol-1-phosphate:NAD+ 5-oxidoreductase, EC 1.1.1.140, 1.1.1.17
   H(+) + NADH(2-) + beta-D-fructofuranose 6-phosphate(2-) <=> NAD(+) + D-sorbitol-6-phosphate  (intracellular)
   Genes: LC705_02873 or MetaCyc_GHIC_2626_MONOMER or MetaCyc_GHIC_2628_MONOMER
   KEGG R00758, R02703

21. D-sorbitol-6-phosphate:NAD 2-oxidoreductase, EC 1.1.1.140
   H(+) + NADH(2-) + beta-D-fructofuranose 6-phosphate(2-) <=> D-glucitol 6-phosphate + NAD(+)  (intracellular)
   Genes: LC705_00407 or LC705_02725
   KEGG R05607, R07133

22. R03234, EC 1.1.1.-
   H(+) + NADPH + L-sorbose 1-phosphate <=> D-glucitol 6-phosphate + NADP(+)  (intracellular)
   Genes: LC705_02120
   KEGG R03234

23. D-mannose-6-phosphate aldose-ketose-isomerase, EC 5.3.1.8
   beta-D-fructofuranose 6-phosphate(2-) <=> D-mannopyranose 6-phosphate(2-)  (intracellular)
   Genes: LC705_00324 or MetaCyc_GHIC_2051_MONOMER
   KEGG R00772, R01819

24. D-mannose 6-phosphate 1,6-phosphomutase, EC 5.4.2.8
   alpha-D-mannose 1-phosphate(2-) <=> D-mannopyranose 6-phosphate(2-)  (intracellular)
   Genes: MetaCyc_GHIC_1777_MONOMER
   KEGG R01818

25. diphosphate:D-fructose-6-phosphate 1-phosphotransferase, EC 2.7.1.90
   H(+) + D-fructofuranose 1,6-bisphosphate(4-) + phosphate <=> diphosphate(3-) + beta-D-fructofuranose 6-phosphate(2-)  (intracellular)
   Genes: LC705_01389 or LC705_02031 or MetaCyc_GHIC_2287_MONOMER
   KEGG R00764, R02073

26. GTP:alpha-D-mannose-1-phosphate guanylyltransferase, EC 2.7.7.13
   H(+) + GTP + alpha-D-mannose 1-phosphate(2-) <=> diphosphate(3-) + GDP-alpha-D-mannose  (intracellular)
   Genes: MetaCyc_GHIC_1773_MONOMER
   KEGG R00885

Subsystem: Fructose and mannose metabolism